Organism: Acetomicrobium hydrogeniformans
Category: Metabolite Pathway / Metabolic
Propagated by homology from SMP0000958

Description:
The metabolism of starch and sucrose begins with D-fructose interacting with a D-glucose in a reversible reaction through a maltodextrin glucosidase resulting in a water molecule and a sucrose. D-fructose is phosphorylated through an ATP driven fructokinase resulting in the release of an ADP, a hydrogen ion and a Beta-D-fructofuranose 6-phosphate. This compound can also be introduced into the cytoplasm through either a mannose PTS permease or a hexose-6-phosphate:phosphate antiporter. The Beta-D-fructofuranose 6-phosphate is isomerized through a phosphoglucose isomerase resulting in a Beta-D-glucose 6-phosphate. This compound can also be incorporated by glucose PTS permease or a hexose-6-phosphate:phosphate antiporter. The beta-D-glucose 6 phosphate can also be produced by a D-glucose being phosphorylated by an ATP-driven glucokinase resulting in a ADP, a hydrogen ion and a Beta-D-glucose 6 phosphate. The beta-D-glucose can produce alpha-D-glucose-1-phosphate by two methods: 1.-Beta-D-glucose is isomerized into an alpha-D-Glucose 6-phosphate and then interacts in a reversible reaction through a phosphoglucomutase-1 resulting in a alpha-D-glucose-1-phosphate. 2.-Beta-D-glucose interacts with a putative beta-phosphoglucomutase resulting in a Beta-D-glucose 1-phosphate. Beta-D-glucose 1-phosphate can be incorporated into the cytoplasm through a glucose PTS permease. This compound is then isomerized into a Alpha-D-glucose-1-phosphate The beta-D-glucose can cycle back into a D-fructose by first interacting with D-fructose in a reversible reaction through a Polypeptide: predicted glucosyltransferase resulting in the release of a phosphate and a sucrose. The sucrose then interacts in a reversible reaction with a water molecule through a maltodextrin glucosidase resulting in a D-glucose and a D-fructose. Alpha-D-glucose-1-phosphate can produce glycogen in by two different sets of reactions: 1.-Alpha-D-glucose-1-phosphate interacts with a hydrogen ion and an ATP through a glucose-1-phosphate adenylyltransferase resulting in a pyrophosphate and an ADP-glucose. The ADP-glucose then interacts with an amylose through a glycogen synthase resulting in the release of an ADP and an Amylose. The amylose then interacts with 1,4-α-glucan branching enzyme resulting in glycogen 2.- Alpha-D-glucose-1-phosphate interacts with amylose through a maltodextrin phosphorylase resulting in a phosphate and a glycogen. Alpha-D-glucose-1-phosphate can also interacts with UDP-galactose through a galactose-1-phosphate uridylyltransferase resulting in a galactose 1-phosphate and a Uridine diphosphate glucose. The UDP-glucose then interacts with an alpha-D-glucose 6-phosphate through a trehalose-6-phosphate synthase resulting in a uridine 5'-diphosphate, a hydrogen ion and a Trehalose 6- phosphate. The latter compound can also be incorporated into the cytoplasm through a trehalose PTS permease. Trehalose interacts with a water molecule through a trehalose-6-phosphate phosphatase resulting in the release of a phosphate and an alpha,alpha-trehalose.The alpha,alpha-trehalose can also be obtained from glycogen being metabolized through a glycogen debranching enzyme resulting in a the alpha, alpha-trehalose. This compound ca then be hydrated through a cytoplasmic trehalase resulting in the release of an alpha-D-glucose and a beta-d-glucose. Alpha-D-glucose-1-phosphate can be metabolized to produce dTDP-Beta-L-rhamnose. This happens by Alpha-D-glucose-1-phosphate reacting with a dTTP and a hydrogen ion through a dTDP-glucose pyrophosphorylase resulting in the release of a pyrophosphate and a dTDP-alpha-D-glucose. This coumpound in turn reacts with a dTDP-glucose 4,6-dehydratase resulting in the release of a water molecule and a dTDP-4-dehydro-6-deoxy-alpha-D-glucopyranose. The latter compound reacts with a dTDP-4-dehydrorhamnose 3,5-epimerase resulting in the release of a dTDP-4-dehydro-beta-L-rhamnose. This compound in turn gets metabolized by a NADPH dependent dTDP-4-dehydrorhamnose reductase resulting in a release of a NADP and a dTDP-beta-L-rhamnose Glycogen is then metabolized by reacting with a phosphate through a glycogen phosphorylase resulting in a alpha-D-glucose-1-phosphate and a dextrin. The dextrin is then hydrated through a glycogen phosphorylase-limit dextrin α-1,6-glucohydrolase resulting in the release of a debranched limit dextrin and a maltotetraose. This compound can also be incorporated into the cytoplasm through a maltose ABC transporter. The maltotetraose interacts with a phosphate through a maltodextrin phosphorylase releasing a alpha-D-glucose-1-phosphate and a maltotriose. The maltotriose can also be incorporated through a maltose ABC transporter. The maltotriose can then interact with water through a maltodextrin glucosidase resulting in a D-glucose and a D-maltose. D-maltose can also be incorporated through a maltose ABC transporter The D-maltose can then interact with a maltotriose through a amylomaltase resulting in a maltotetraose and a D-glucose. The D-glucose is then phosphorylated through an ATP driven glucokinase resulting in a hydrogen ion, an ADP and a Beta-D-glucose 6-phosphate

Pathway: Starch and Sucrose Metabolism (SMP0460108)